Cardiolipin Biosynthesis CL(16:1(9Z)/18:1(9Z)/20:4(5Z,8Z,11Z,14Z)/20:4(5Z,8Z,11Z,14Z)) (SMP0027719, PW028596)

Organism: Homo sapiens
Category: Metabolic

Reactions and transport:
1. NADH + Dihydroxyacetone phosphate + Hydrogen Ion => NAD + Glycerol 3-phosphate; catalysed by Glycerol-3-phosphate dehydrogenase [NAD(+)], cytoplasmic (GPD1)
2. Palmitoleyl-CoA + Glycerol 3-phosphate => Coenzyme A + LPA(16:1(9Z)/0:0); catalysed by Glycerol-3-phosphate acyltransferase 1, mitochondrial (GPAM)
3. LPA(16:1(9Z)/0:0) + Oleoyl-CoA => PA(16:1(9Z)/18:1(9Z)) + Coenzyme A; catalysed by 1-acyl-sn-glycerol-3-phosphate acyltransferase epsilon (AGPAT5)
4. PA(16:1(9Z)/18:1(9Z)) + Cytidine triphosphate => Pyrophosphate + CDP-DG(16:1(9Z)/18:1(9Z)); catalysed by Phosphatidate cytidylyltransferase 2 (CDS2); EC 2.7.7.41
5. Glycerol 3-phosphate + CDP-DG(16:1(9Z)/18:1(9Z)) => Cytidine monophosphate + PGP(16:1(9Z)/18:1(9Z)); catalysed by CDP-diacylglycerol--glycerol-3-phosphate 3-phosphatidyltransferase, mitochondrial (PGS1); EC 2.7.8.5
6. Water + PGP(16:1(9Z)/18:1(9Z)) => PG(16:1(9Z)/18:1(9Z)) + Phosphate; catalysed by Phosphatidylglycerophosphatase and protein-tyrosine phosphatase 1 (PTPMT1)
7. PG(16:1(9Z)/18:1(9Z)) + CDP-DG(20:4(5Z,8Z,11Z,14Z)/20:4(5Z,8Z,11Z,14Z)) => Cytidine monophosphate + CL(16:1(9Z)/18:1(9Z)/20:4(5Z,8Z,11Z,14Z)/20:4(5Z,8Z,11Z,14Z)); catalysed by Cardiolipin synthase (CRLS1)

Linked pathways:
Glycolysis via Dihydroxyacetone phosphate

Proteins:
Phosphatidate cytidylyltransferase 2 (CDS2, O95674); Cardiolipin synthase (CRLS1, Q9UJA2); CDP-diacylglycerol--glycerol-3-phosphate 3-phosphatidyltransferase, mitochondrial (PGS1, Q32NB8); Glycerol-3-phosphate acyltransferase 1, mitochondrial (GPAM, Q9HCL2); Glycerol-3-phosphate dehydrogenase [NAD(+)], cytoplasmic (GPD1, P21695); Phosphatidylglycerophosphatase and protein-tyrosine phosphatase 1 (PTPMT1, Q8WUK0); 1-acyl-sn-glycerol-3-phosphate acyltransferase epsilon (AGPAT5, Q9NUQ2)

Metabolites:
CDP-DG(16:1(9Z)/18:1(9Z)); CDP-DG(20:4(5Z,8Z,11Z,14Z)/20:4(5Z,8Z,11Z,14Z)); CL(16:1(9Z)/18:1(9Z)/20:4(5Z,8Z,11Z,14Z)/20:4(5Z,8Z,11Z,14Z)); Coenzyme A; Cytidine monophosphate; Cytidine triphosphate; Dihydroxyacetone phosphate; Glycerol 3-phosphate; Hydrogen Ion; LPA(16:1(9Z)/0:0); NAD; NADH; Oleoyl-CoA; PA(16:1(9Z)/18:1(9Z)); PG(16:1(9Z)/18:1(9Z)); PGP(16:1(9Z)/18:1(9Z)); Palmitoleyl-CoA; Phosphate; Pyrophosphate; Water

Description:
Cardiolipin (CL) is an important component of the inner mitochondrial membrane where it constitutes about 20% of the total lipid composition. It is essential for the optimal function of numerous enzymes that are involved in mitochondrial energy metabolism. (Wikipedia) Cardiolipin biosynthesis occurs mainly in the mitochondria, but there also exists an alternative synthesis route for CDP-diacylglycerol that takes place in the endoplasmic reticulum. This second route may supplement this pathway. All membrane-localized enzymes are coloured dark green in the image. First, dihydroxyacetone phosphate (or glycerone phosphate) from glycolysis is used by the cytosolic enzyme glycerol-3-phosphate dehydrogenase [NAD(+)] to synthesize sn-glycerol 3-phosphate. Second, the mitochondrial outer membrane enzyme glycerol-3-phosphate acyltransferase esterifies an acyl-group to the sn-1 position of sn-glycerol 3-phosphate to form 1-acyl-sn-glycerol 3-phosphate (lysophosphatidic acid or LPA). Third, the enzyme 1-acyl-sn-glycerol-3-phosphate acyltransferase converts LPA into phosphatidic acid (PA or 1,2-diacyl-sn-glycerol 3-phosphate) by esterifying an acyl-group to the sn-2 position of the glycerol backbone. PA is then transferred to the inner mitochondrial membrane to continue cardiolipin synthesis. Fourth, magnesium-dependent phosphatidate cytidylyltransferase catalyzes the conversion of PA into CDP-diacylglycerol. Fifth, CDP-diacylglycerol--glycerol-3-phosphate 3-phosphatidyltransferase synthesizes phosphatidylglycerophosphate (PGP). Sixth, phosphatidylglycerophosphatase and protein-tyrosine phosphatase dephosphorylates PGP to form phosphatidylglycerol (PG). Last, cardiolipin synthase catalyzes the synthesis of cardiolipin by transferring a phosphatidyl group from a second CDP-diacylglycerol to PG. It requires a divalent metal cation cofactor.

References:
PMID 16678169, PMID 21173190, PMID 22409430, PMID 18238778, PMID 16460752, PMID 24549054, PMID 7772607, PMID 14702039, PMID 17974005